One subsystem of Ustilago Maydis Genome-Scale Metabolic Model (iAMB-RWTH-Aachen/Ustilago_maydis-GEM), a genome-scale metabolic model of Mycosarcoma maydis: 4 reactions and 3 genes.

1. ATP:L-aspartate 4-phosphotransferase, EC 2.7.2.4
   L-aspartate + ATP => L-aspartyl-4-phosphate + ADP  (cytoplasm)
   Genes: um00872

2. L-Aspartate-4-semialdehyde:NADP+ oxidoreductase (phosphorylating), EC 1.2.1.11
   L-aspartyl-4-phosphate + NADPH + H+ => L-aspartate-semialdehyde + phosphate + NADP+  (cytoplasm)
   Genes: um04899

3. HOMOSERDEHYDROG-RXN-HOMO-SER/NADP//L-ASPARTATE-SEMIALDEHYDE/NADPH/PROTON.53., EC 1.1.1.3
   L-aspartate-semialdehyde + NADPH + H+ => L-homoserine + NADP+  (cytoplasm)
   Genes: um01708

4. HOMOSERDEHYDROG-RXN-HOMO-SER/NAD//L-ASPARTATE-SEMIALDEHYDE/NADH/PROTON.51., EC 1.1.1.3
   L-aspartate-semialdehyde + NADH + H+ => L-homoserine + NAD+  (cytoplasm)
   Genes: um01708

Genes: um01708, um04899, um00872

Subsystem: L-homoserine biosynthesis